One subsystem of output_orthofinder_from_LF82 (PaulineGHG/aucomana), a genome-scale metabolic model of an organism or community that the file does not name: 11 reactions and 15 genes.

- 2-phospho-D-glycerate <-> H2O + phosphoenolpyruvate in the cytosol. enolase, encoded by UTI89_C3148.
- H+ + phosphoenolpyruvate + ADP -> pyruvate + ATP in the cytosol. Pyruvate kinase II, encoded by (UTI89_C2058) or (UTI89_C1868).
- H2O + ATP + pyruvate <-> 2 H+ + phosphate + phosphoenolpyruvate + AMP in the cytosol. Phosphoenolpyruvate synthase, encoded by UTI89_C1895.
- 2-phospho-D-glycerate <-> 3-phospho-D-glycerate in the cytosol. phosphoglycerate mutase gpmB, encoded by UTI89_C5168.
- 3-phospho-D-glycerate + ATP <-> 3-phospho-D-glyceroyl phosphate + ADP in the cytosol. Phosphoglycerate kinase, encoded by UTI89_C3309.
- D-glyceraldehyde 3-phosphate + phosphate + NAD+ <-> H+ + 3-phospho-D-glyceroyl phosphate + NADH in the cytosol. glyceraldehyde-3-phosphate dehydrogenase c, encoded by (UTI89_C1638) or (UTI89_C1975).
- 2-phospho-D-glycerate <-> 3-phospho-D-glycerate in the cytosol. phosphoglycerate mutase gpmB, encoded by UTI89_C5168.
- ATP + β-D-fructofuranose 6-phosphate -> H+ + ADP + β-D-fructose 1,6-bisphosphate in the cytosol. 6-phosphofructokinase isozyme 2, encoded by (UTI89_C1916) or (UTI89_C4499).
- β-D-fructose 1,6-bisphosphate <-> glycerone phosphate + D-glyceraldehyde 3-phosphate in the cytosol. Fructose-bisphosphate aldolase, encoded by (UTI89_C3308) or (UTI89_C4005).
- D-glyceraldehyde 3-phosphate <-> glycerone phosphate in the cytosol. Triosephosphate isomerase, encoded by UTI89_C4503.
- β-D-fructose 1,6-bisphosphate + H2O -> phosphate + β-D-fructofuranose 6-phosphate in the cytosol. Fructose-1,6-bisphosphatase class II glpX, encoded by (UTI89_C4836) or (UTI89_C4509).

Subsystem: glycolysis II (from fructose 6-phosphate)